Citrate cycle (TCA cycle) in Paraprevotella clara CAG:116
Subsystem of 1263095.0 (lanl/friendlyNets), a genome-scale metabolic model of Paraprevotella clara CAG:116. It holds 3 reactions and 10 genes.
The model file names no subsystems; reactions are grouped by the subsystem or pathway that their identifiers have in BiGG, VMH, KEGG or MetaCyc, so a group may be only a fragment of its pathway.

reaction | equation | compartment | EC | gene rule | PMID
rxn00248_c0: (S)-malate:NAD+ oxidoreductase | L-Malate + NAD <=> NADH + Oxaloacetate + H+ | cytosol | 1.1.1.299, 1.1.1.37 | CCZ02406.1 | -
rxn00799_c0: (S)-malate hydro-lyase (fumarate-forming) | L-Malate <=> H2O + Fumarate | cytosol | 4.2.1.2 | CCZ00750.1 | -
rxn14048_c0: 2-oxoglutarate:ferredoxin oxidoreductase (decarboxylating) | CoA + 2-Oxoglutarate + 2 Oxidizedferredoxin => CO2 + H+ + Succinyl-CoA + 2 Reducedferredoxin | cytosol | 1.2.7.3 | CCZ02959.1 or CCZ01559.1 or CCZ03440.1 or CCZ02961.1 or CCZ03441.1 or CCZ01560.1 or CCZ03441.1 or CCZ02958.1 or CCZ02962.1 | -